One subsystem of AGORA2 Salmonella enterica subsp enterica serovar Enteritidis str CVM N202, a genome-scale metabolic model of Salmonella enterica subsp enterica serovar Enteritidis str CVM N202, version 2.01: 20 reactions and 13 genes.

1. Amylomaltase (maltotriose), EC 2.4.1.25
   Maltose + maltotriose → D-glucose + Maltotetraose  (cytosol)
   Genes: SEEEN202_RS29085

2. beta-glucosidase (methyl-alpha-D-glucoside), EC 3.2.1.21
   H2O + alpha-Methyl-D-glucoside ⇌ D-glucose + methanol  (cytosol)
   Genes: SEEEN202_RS37710

3. beta-glucosidase, EC 3.2.1.21
   H2O + beta-Methylglucoside ⇌ D-glucose + methanol  (cytosol)
   Genes: SEEEN202_RS37710

4. Amylomaltase (maltotetraose), EC 2.4.1.25
   Maltose + Maltotetraose → D-glucose + maltopentaose  (cytosol)
   Genes: SEEEN202_RS29085

5. Amylomaltase (maltopentaose), EC 2.4.1.25
   Maltose + maltopentaose → D-glucose + Maltohexaose  (cytosol)
   Genes: SEEEN202_RS29085

6. Amylomaltase (maltohexaose), EC 2.4.1.25
   Maltose + Maltohexaose → D-glucose + maltoheptaose  (cytosol)
   Genes: SEEEN202_RS29085

7. Maltodextrin phosphorylase (maltoheptaose), EC 2.4.1.1
   maltoheptaose + phosphate ⇌ D-Glucose 1-phosphate + Maltohexaose  (cytosol)
   Genes: SEEEN202_RS29090

8. Glucose-1-phosphate cytidylyltransferase (EC 2.7.7.33)
   CTP + D-Glucose 1-phosphate + H+ ⇌ CDPglucose + Diphosphate  (cytosol)
   Genes: SEEEN202_RS38810

9. Maltodextrin phosphorylase (maltopentaose), EC 2.4.1.1
   maltopentaose + phosphate ⇌ D-Glucose 1-phosphate + Maltotetraose  (cytosol)
   Genes: SEEEN202_RS29090

10. Maltodextrin phosphorylase (maltohexaose), EC 2.4.1.1
   Maltohexaose + phosphate ⇌ D-Glucose 1-phosphate + maltopentaose  (cytosol)
   Genes: SEEEN202_RS29090

11. 1,4-beta-D-Glucan glucohydrolase, EC 3.2.1.21
   cellobiose + H2O → 2 D-glucose  (cytosol)
   Genes: SEEEN202_RS37710

12. glycogen synthase (ADPGlc), EC 2.4.1.21
   ADP alpha-D-glucoside(2-) → ADP + Glycogen + H+  (cytosol)
   Genes: SEEEN202_RS29190

13. glycogen phosphorylase
   Glycogen + phosphate → D-Glucose 1-phosphate  (cytosol)
   Genes: SEEEN202_RS29090 or SEEEN202_RS29185

14. Alpha-Glucosidase, EC 3.2.1.20
   H2O + Maltose → 2 D-glucose  (cytosol)
   Genes: SEEEN202_RS44290

15. maltose-6-phosphate hydrolase, EC 3.2.1.122
   H2O + Maltose 6-phosphate → D-Glucose 6-phosphate + D-glucose  (cytosol)

16. alpha,alpha-trehalose-phosphate synthase (UDP-forming), EC 2.4.1.15
   D-Glucose 6-phosphate + UDPglucose → H+ + alpha,alpha-Trehalose 6-phosphate + UDP  (cytosol)
   Genes: SEEEN202_RS41875

17. trehalose-6-phosphate hydrolase, EC 3.2.1.93
   H2O + alpha,alpha-Trehalose 6-phosphate → D-Glucose 6-phosphate + D-glucose  (cytosol)
   Genes: SEEEN202_RS31595

18. trehalose-phosphatase, EC 3.1.3.12
   H2O + alpha,alpha-Trehalose 6-phosphate → phosphate + Trehalose  (cytosol)
   Genes: SEEEN202_RS41870

19. Alpha, Alpha-Trehalase, EC 3.2.1.28
   H2O + Trehalose → 2 D-glucose  (cytosol)
   Genes: SEEEN202_RS31035 or SEEEN202_RS29520

20. maltose O-acetyltransferase, EC 2.3.1.79
   Acetyl-CoA + Maltose ⇌ Acetyl-maltose + CoA  (cytosol)
   Genes: SEEEN202_RS44635

Genes: SEEEN202_RS29085, SEEEN202_RS37710, SEEEN202_RS38810, SEEEN202_RS29090, SEEEN202_RS29185, SEEEN202_RS29190, SEEEN202_RS44290, SEEEN202_RS44635, SEEEN202_RS31595, SEEEN202_RS41870, SEEEN202_RS41875, SEEEN202_RS31035, SEEEN202_RS29520

Subsystem: Starch and sucrose metabolism